Psychrobacter_sp_S10_bc08_testmultiplegenomes (TheMEMOLab/SalmonMicrobialGenomeAtlas_SMGA): Porphyrin and chlorophyll metabolism
Organism: an organism or community that the file does not name
21 reactions and 15 genes.
The model file names no subsystems; reactions are grouped by the subsystem or pathway that their identifiers have in BiGG, VMH, KEGG or MetaCyc, so a group may be only a fragment of its pathway.

- 2 5-Amino-4-oxopentanoate => 2 H2O + H+ + Porphobilinogen in the cytosol. 5 aminolevulinate hydro lyase adding 5 aminolevulinate and cyclizing porphobilinogen forming (EC 4.2.1.24), encoded by Psychrobacter_sp._S10_bc08__testmultiplegenomes.RAST.CDS.1680.
- H2O + 4 Porphobilinogen => 4 Ammonium + Hydroxymethylbilane in the cytosol. porphobilinogen 4 2 carboxyethyl 3 carboxymethylpyrrol 2 ylmethyltransferase hydrolysing (EC 2.5.1.61, 4.3.1.8), encoded by Psychrobacter_sp._S10_bc08__testmultiplegenomes.RAST.CDS.697.
- Hydroxymethylbilane <=> H2O + Uroporphyrinogen III in the cytosol. Hydroxymethylbilane hydro lyasecyclizing (EC 4.2.1.75), encoded by Psychrobacter_sp._S10_bc08__testmultiplegenomes.RAST.CDS.696.
- 4 H+ + Uroporphyrinogen III => 4 CO2 + Coproporphyrinogen III in the cytosol. Uroporphyrinogen III carboxy lyase (EC 4.1.1.37), encoded by Psychrobacter_sp._S10_bc08__testmultiplegenomes.RAST.CDS.2803.
- 2 H+ + O2 + Coproporphyrinogen III => 2 H2O + 2 CO2 + Protoporphyrinogen IX in the cytosol. Coproporphyrinogen oxygen oxidoreductasedecarboxylating (EC 1.3.3.3), encoded by Psychrobacter_sp._S10_bc08__testmultiplegenomes.RAST.CDS.518.
- 2 S-Adenosyl-L-methionine + Coproporphyrinogen III => 2 CO2 + 2 L-Methionine + Protoporphyrinogen IX + 2 5'-Deoxyadenosine in the cytosol. coproporphyrinogen III S adenosyl L methionine oxidoreductasedecarboxylating (EC 1.3.98.3, 1.3.99.22), encoded by Psychrobacter_sp._S10_bc08__testmultiplegenomes.RAST.CDS.842.
- ATP + Cob(I)alamin => Inorganic triphosphate + Adenosylcobalamin in the cytosol. ATP cobIalamin Co beta adenosyltransferase (EC 2.5.1.17), encoded by Psychrobacter_sp._S10_bc08__testmultiplegenomes.RAST.CDS.2052 or Psychrobacter_sp._S10_bc08__testmultiplegenomes.RAST.CDS.1845.
- 5-Amino-4-oxopentanoate <=> L-Glutamate 1-semialdehyde in the cytosol. S 4 Amino 5 oxopentanoate 4 5 aminomutase (EC 5.4.3.8), encoded by Psychrobacter_sp._S10_bc08__testmultiplegenomes.RAST.CDS.602.
- 2 H+ + Siroheme <=> Fe2+ + Sirohydrochlorin in the cytosol. S Adenosyl L methionine uroporphyrin III C methyltransferase (EC 4.99.1.4), encoded by Psychrobacter_sp._S10_bc08__testmultiplegenomes.RAST.CDS.2214 or Psychrobacter_sp._S10_bc08__testmultiplegenomes.RAST.CDS.2215.
- 4 H+ + O2 + 4 Fe2+ => 2 H2O + 4 Iron (Fe3+) in the cytosol. FeII oxygen oxidoreductase (EC 1.16.3.1), encoded by Psychrobacter_sp._S10_bc08__testmultiplegenomes.RAST.CDS.2232 or Psychrobacter_sp._S10_bc08__testmultiplegenomes.RAST.CDS.2231.
- Fe2+ + Protoporphyrin <=> 2 H+ + Protoheme in the cytosol. protoheme ferro lyase protoporphyrin forming (EC 4.99.1.1), encoded by Psychrobacter_sp._S10_bc08__testmultiplegenomes.RAST.CDS.323.
- H2O + Protoheme + Farnesyl diphosphate => H+ + Diphosphate + Heme O in the cytosol. protoheme IX farnesyltransferase (EC 2.5.1.-), encoded by Psychrobacter_sp._S10_bc08__testmultiplegenomes.RAST.CDS.94.
- Nicotinamide adenine dinucleotide + Dihydrosirohydrochlorin <=> 2 H+ + Nicotinamide adenine dinucleotide - reduced + Sirohydrochlorin in the cytosol. S Adenosyl L methionine uroporphyrin III C methyltransferase (EC 1.3.1.76), encoded by Psychrobacter_sp._S10_bc08__testmultiplegenomes.RAST.CDS.2214 or Psychrobacter_sp._S10_bc08__testmultiplegenomes.RAST.CDS.2215.
- Nicotinate D-ribonucleotide + 5,6-Dimethylbenzimidazole => H+ + Nicotinate + N1-(5-Phospho-alpha-D-ribosyl)-5,6-dimethylbenzimidazole in the cytosol. Nicotinate nucleotide dimethylbenzimidazole phospho D ribosyltransferase (EC 2.4.2.21), encoded by unknown gene.
- H2O + N1-(5-Phospho-alpha-D-ribosyl)-5,6-dimethylbenzimidazole => Phosphate + N1-(alpha-D-ribosyl)-5,6-dimethylbenzimidazole in the cytosol. R04594 (EC 3.1.3.73), encoded by unknown gene.
- N1-(alpha-D-ribosyl)-5,6-dimethylbenzimidazole + Adenosine-GDP-cobinamide => H+ + GMP + Adenosylcobalamin in the cytosol. R05223 (EC 2.7.8.26), encoded by unknown gene.
- 4 H+ + Uroporphyrinogen I(8-) => 4 CO2 + Coproporphyrinogen I in the cytosol. Uroporphyrinogen I carboxy lyase (EC 4.1.1.37), encoded by Psychrobacter_sp._S10_bc08__testmultiplegenomes.RAST.CDS.2803.
- ATP + H+ + Cob(I)yrinate a,c diamide => Inorganic triphosphate + Adenosyl cobyrinate diamide in the cytosol. ATP cobIyrinic acid a c diamide Cobeta adenosyltransferase (EC 2.5.1.17), encoded by Psychrobacter_sp._S10_bc08__testmultiplegenomes.RAST.CDS.2052 or Psychrobacter_sp._S10_bc08__testmultiplegenomes.RAST.CDS.1845.
- ATP + H+ + Cobinamide => Inorganic triphosphate + Adenosyl cobinamide in the cytosol. ATP cobinamide Cobeta adenosyltransferase (EC 2.5.1.17), encoded by Psychrobacter_sp._S10_bc08__testmultiplegenomes.RAST.CDS.2052 or Psychrobacter_sp._S10_bc08__testmultiplegenomes.RAST.CDS.1845.
- ATP + Adenosyl cobinamide => H+ + ADP + Adenosyl cobinamide phosphate in the cytosol. R05221 (EC 2.7.1.156), encoded by unknown gene.
- GTP + Adenosyl cobinamide phosphate => H+ + Diphosphate + Adenosine-GDP-cobinamide in the cytosol. R05222 (EC 2.7.7.62), encoded by unknown gene.

Genes: Psychrobacter_sp._S10_bc08__testmultiplegenomes.RAST.CDS.1680, Psychrobacter_sp._S10_bc08__testmultiplegenomes.RAST.CDS.2232, Psychrobacter_sp._S10_bc08__testmultiplegenomes.RAST.CDS.2231, Psychrobacter_sp._S10_bc08__testmultiplegenomes.RAST.CDS.697, Psychrobacter_sp._S10_bc08__testmultiplegenomes.RAST.CDS.323, Psychrobacter_sp._S10_bc08__testmultiplegenomes.RAST.CDS.2052, Psychrobacter_sp._S10_bc08__testmultiplegenomes.RAST.CDS.1845, Psychrobacter_sp._S10_bc08__testmultiplegenomes.RAST.CDS.602, Psychrobacter_sp._S10_bc08__testmultiplegenomes.RAST.CDS.2214, Psychrobacter_sp._S10_bc08__testmultiplegenomes.RAST.CDS.2215, Psychrobacter_sp._S10_bc08__testmultiplegenomes.RAST.CDS.696, Psychrobacter_sp._S10_bc08__testmultiplegenomes.RAST.CDS.2803, Psychrobacter_sp._S10_bc08__testmultiplegenomes.RAST.CDS.518, Psychrobacter_sp._S10_bc08__testmultiplegenomes.RAST.CDS.842, Psychrobacter_sp._S10_bc08__testmultiplegenomes.RAST.CDS.94